Ethylbenzene degradation in Ochrobactrum anthropi (strain ATCC 49188 / DSM 6882 / NCTC 12168)
Subsystem of Path2Models BMID000000140709, a genome-scale metabolic model of Ochrobactrum anthropi (strain ATCC 49188 / DSM 6882 / NCTC 12168). It holds 2 reactions and 1 gene.
The model assigns no subsystems; reactions are grouped by the KEGG pathway of their KEGG reaction, so a group may be only a fragment of its pathway. Arrows are two-way because the pipeline did not curate directions.

1. R05440, EC 1.14.12.-
   H(+) + NADH(2-) + ethylbenzene + dioxygen ⇌ cis-1,2-dihydro-3-ethylcatechol + NAD(+)  (intracellular)
   Genes: Oant_3868

2. R05506, EC 2.3.1.-, 2.3.1.16
   CoA + 3-oxo-3-phenylpropionyl-CoA ⇌ acetyl-CoA(4-) + benzoyl-CoA  (intracellular)